One subsystem of 1547597.7 (emmamglass/ProbioticsAndWomensHealth), a genome-scale metabolic model of Sanguibacteroides justesenii: 7 reactions and 9 genes.
The model file names no subsystems; reactions are grouped by the subsystem or pathway that their identifiers have in BiGG, VMH, KEGG or MetaCyc, so a group may be only a fragment of its pathway.
The model names genes by KEGG entries, such as osp:Odosp_2941. These are probably homologs, not this organism's own genes.

reaction | equation | compartment | EC | gene rule | PMID
(R)-S-Lactoylglutathione methylglyoxal-lyase (isomerizing) | (R)-S-Lactoylglutathione <-> GSH + 2-Oxopropanal | cytosol | 4.4.1.5 | osp:Odosp_2941 or haxi:HAALTHF_01000n | -
Glyoxalase Ii | H2O + (R)-S-Lactoylglutathione <-> D-Lactate + GSH + H+ | cytosol | 3.1.2.6 | buy:D8S85_19180 or cjt:EG359_09395 | -
Malate Dehydrogenase (Oxaloacetate Decarboxylating) (Nadp+) | NADP + L-Malate <-> NADPH + CO2 + Pyruvate | cytosol | 1.1.1.40 | mbas:ALGA_3981 | -
NTP:pyruvate O2-phosphotransferase | NTP + Pyruvate <-> NDP + Phosphoenolpyruvate + H+ | cytosol | 2.7.1.40 | buy:D8S85_07355 | -
Pyruvate:Ubiquinone Oxidoreductase | Ferricytochrome b1 + H2O + Pyruvate <-> Ferrocytochrome b1 + CO2 + Acetate + 2 H+ | cytosol | 1.2.5.1 | buy:D8S85_19900 | -
ATP:pyruvate, water phosphotransferase | H2O + ATP + Pyruvate -> Phosphate + AMP + Phosphoenolpyruvate + 3 H+ | cytosol | 2.7.9.2 | tte:TTE0164 | -
Ppdk | ATP + Phosphate + Pyruvate -> PPi + AMP + Phosphoenolpyruvate + 2 H+ | cytosol | 2.7.9.1 | buy:D8S85_08595 | -

Genes: osp:Odosp_2941, haxi:HAALTHF_01000n, buy:D8S85_07355, buy:D8S85_19900, mbas:ALGA_3981, buy:D8S85_19180, cjt:EG359_09395, tte:TTE0164, buy:D8S85_08595

Subsystem: Pyruvate metabolism